# Cardiolipin Biosynthesis CL(14:0/i-19:0/i-20:0/25:0) (SMP0278564)

Organism: Mus musculus
Category: Metabolite Pathway / Metabolic

## Description
Cardiolipin (CL) is an important component of the inner mitochondrial membrane where it constitutes about 20% of the total lipid composition. It is essential for the optimal function of numerous enzymes that are involved in mitochondrial energy metabolism (Wikipedia). Cardiolipin biosynthesis occurs mainly in the mitochondria, but there also exists an alternative synthesis route for CDP-diacylglycerol that takes place in the endoplasmic reticulum. This second route may supplement this pathway. All membrane-localized enzymes are coloured dark green in the image. First, dihydroxyacetone phosphate (or glycerone phosphate) from glycolysis is used by the cytosolic enzyme glycerol-3-phosphate dehydrogenase [NAD(+)] to synthesize sn-glycerol 3-phosphate. Second, the mitochondrial outer membrane enzyme glycerol-3-phosphate acyltransferase esterifies an acyl-group to the sn-1 position of sn-glycerol 3-phosphate to form 1-acyl-sn-glycerol 3-phosphate (lysophosphatidic acid or LPA). Third, the enzyme 1-acyl-sn-glycerol-3-phosphate acyltransferase converts LPA into phosphatidic acid (PA or 1,2-diacyl-sn-glycerol 3-phosphate) by esterifying an acyl-group to the sn-2 position of the glycerol backbone. PA is then transferred to the inner mitochondrial membrane to continue cardiolipin synthesis. Fourth, magnesium-dependent phosphatidate cytidylyltransferase catalyzes the conversion of PA into CDP-diacylglycerol. Fifth, CDP-diacylglycerol--glycerol-3-phosphate 3-phosphatidyltransferase synthesizes phosphatidylglycerophosphate (PGP). Sixth, phosphatidylglycerophosphatase and protein-tyrosine phosphatase dephosphorylates PGP to form phosphatidylglycerol (PG). Last, cardiolipin synthase catalyzes the synthesis of cardiolipin by transferring a phosphatidyl group from a second CDP-diacylglycerol to PG. It requires a divalent metal cation cofactor.

## References
PMID 3027100, PMID 3755721, PMID 3015943, PMID 1721057, PMID 16682971, PMID 16141072